Metabolic pathways - Panacibacter ginsenosidivorans (part 1 of 7)
KEGG pathway pgin01100
Organism: Panacibacter ginsenosidivorans (Prokaryotes > Bacteria > Bacteroidota > Panacibacter)
The steps and any description are KEGG's general ones. This genome's genes are matched to them by orthology.
Class: Pathway map

Fatty acid biosynthesis, elongation (module M00083, complete in this genome)
1) Acetyl-[acyl-carrier protein] + Malonyl-[acyl-carrier protein] <=> Acetoacetyl-[acp]. Acetyl-[acyl-carrier protein] + Malonyl-[acyl-carrier protein] <=> Acetoacetyl-[acp] + CO2 + Acyl-carrier protein (R04355, EC 2.3.1.179, 2.3.1.41). Catalysed by 3-oxoacyl-[acyl-carrier-protein] synthase I: FRZ67_19950, FRZ67_19980; 3-oxoacyl-[acyl-carrier-protein] synthase II: fabF (FRZ67_03075), fabF (FRZ67_08845), fabF (FRZ67_12550), FRZ67_19875.
2) Acetoacetyl-[acp] <=> (3R)-3-Hydroxybutanoyl-[acyl-carrier protein]. (3R)-3-Hydroxybutanoyl-[acyl-carrier protein] + NADP+ <=> Acetoacetyl-[acp] + NADPH + H+ (R04533, EC 1.1.1.100). Catalysed by 3-oxoacyl-[acyl-carrier protein] reductase: FRZ67_05845, FRZ67_10850, fabG (FRZ67_12710), fabG (FRZ67_19985).
3) (3R)-3-Hydroxybutanoyl-[acyl-carrier protein] <=> But-2-enoyl-[acyl-carrier protein]. (3R)-3-Hydroxybutanoyl-[acyl-carrier protein] <=> But-2-enoyl-[acyl-carrier protein] + H2O (R04428, EC 4.2.1.59). Catalysed by 3-hydroxyacyl-[acyl-carrier protein] dehydratase / trans-2-decenoyl-[acyl-carrier protein] isomerase: fabA (FRZ67_18630); 3-hydroxyacyl-[acyl-carrier-protein] dehydratase: FRZ67_19895; UDP-3-O-[3-hydroxymyristoyl] N-acetylglucosamine deacetylase / 3-hydroxyacyl-[acyl-carrier-protein] dehydratase: FRZ67_15865.
4) But-2-enoyl-[acyl-carrier protein] <=> Butyryl-[acp]. Butyryl-[acp] + NAD+ <=> But-2-enoyl-[acyl-carrier protein] + NADH + H+ (R04429, EC 1.3.1.9). Catalysed by enoyl-[acyl-carrier protein] reductase I: FRZ67_17155; enoyl-[acyl-carrier protein] reductase II: FRZ67_20595. Alternatively: Butyryl-[acp] + NADP+ <=> But-2-enoyl-[acyl-carrier protein] + NADPH + H+ (R04430, EC 1.3.1.10). Catalysed by enoyl-[acyl-carrier protein] reductase I: FRZ67_17155.
5) Butyryl-[acp] + Malonyl-[acyl-carrier protein] <=> 3-Oxohexanoyl-[acp]. Butyryl-[acp] + Malonyl-[acyl-carrier protein] <=> 3-Oxohexanoyl-[acp] + CO2 + Acyl-carrier protein (R04952, EC 2.3.1.179, 2.3.1.41). Catalysed by 3-oxoacyl-[acyl-carrier-protein] synthase I: FRZ67_19950, FRZ67_19980; 3-oxoacyl-[acyl-carrier-protein] synthase II: fabF, FRZ67_19875.
6) 3-Oxohexanoyl-[acp] <=> (3R)-3-Hydroxyhexanoyl-[acyl-carrier protein]. (3R)-3-Hydroxyhexanoyl-[acyl-carrier protein] + NADP+ <=> 3-Oxohexanoyl-[acp] + NADPH + H+ (R04953, EC 1.1.1.100). Catalysed by 3-oxoacyl-[acyl-carrier protein] reductase: FRZ67_05845, FRZ67_10850, fabG.
7) (3R)-3-Hydroxyhexanoyl-[acyl-carrier protein] <=> trans-Hex-2-enoyl-[acp]. (3R)-3-Hydroxyhexanoyl-[acyl-carrier protein] <=> trans-Hex-2-enoyl-[acp] + H2O (R04954, EC 4.2.1.59). Catalysed by 3-hydroxyacyl-[acyl-carrier protein] dehydratase / trans-2-decenoyl-[acyl-carrier protein] isomerase: fabA; 3-hydroxyacyl-[acyl-carrier-protein] dehydratase: FRZ67_19895; UDP-3-O-[3-hydroxymyristoyl] N-acetylglucosamine deacetylase / 3-hydroxyacyl-[acyl-carrier-protein] dehydratase: FRZ67_15865.
8) trans-Hex-2-enoyl-[acp] <=> Hexanoyl-[acp]. Hexanoyl-[acp] + NAD+ <=> trans-Hex-2-enoyl-[acp] + NADH + H+ (R04955, EC 1.3.1.9). Catalysed by enoyl-[acyl-carrier protein] reductase I: FRZ67_17155; enoyl-[acyl-carrier protein] reductase II: FRZ67_20595. Alternatively: Hexanoyl-[acp] + NADP+ <=> trans-Hex-2-enoyl-[acp] + NADPH + H+ (R04956, EC 1.3.1.10). Catalysed by enoyl-[acyl-carrier protein] reductase I: FRZ67_17155.
9) Hexanoyl-[acp] + Malonyl-[acyl-carrier protein] <=> 3-Oxooctanoyl-[acp]. Hexanoyl-[acp] + Malonyl-[acyl-carrier protein] <=> 3-Oxooctanoyl-[acp] + CO2 + Acyl-carrier protein (R04957, EC 2.3.1.179, 2.3.1.41). Catalysed by 3-oxoacyl-[acyl-carrier-protein] synthase I: FRZ67_19950, FRZ67_19980; 3-oxoacyl-[acyl-carrier-protein] synthase II: fabF, FRZ67_19875.
10) 3-Oxooctanoyl-[acp] <=> (3R)-3-Hydroxyoctanoyl-[acyl-carrier protein]. (3R)-3-Hydroxyoctanoyl-[acyl-carrier protein] + NADP+ <=> 3-Oxooctanoyl-[acp] + NADPH + H+ (R04536, EC 1.1.1.100). Catalysed by 3-oxoacyl-[acyl-carrier protein] reductase: FRZ67_05845, FRZ67_10850, fabG.
11) (3R)-3-Hydroxyoctanoyl-[acyl-carrier protein] <=> trans-Oct-2-enoyl-[acp]. (3R)-3-Hydroxyoctanoyl-[acyl-carrier protein] <=> trans-Oct-2-enoyl-[acp] + H2O (R04537, EC 4.2.1.59). Catalysed by 3-hydroxyacyl-[acyl-carrier protein] dehydratase / trans-2-decenoyl-[acyl-carrier protein] isomerase: fabA; 3-hydroxyacyl-[acyl-carrier-protein] dehydratase: FRZ67_19895; UDP-3-O-[3-hydroxymyristoyl] N-acetylglucosamine deacetylase / 3-hydroxyacyl-[acyl-carrier-protein] dehydratase: FRZ67_15865.
12) trans-Oct-2-enoyl-[acp] <=> Octanoyl-[acp]. Octanoyl-[acp] + NAD+ <=> trans-Oct-2-enoyl-[acp] + NADH + H+ (R04958, EC 1.3.1.9). Catalysed by enoyl-[acyl-carrier protein] reductase I: FRZ67_17155; enoyl-[acyl-carrier protein] reductase II: FRZ67_20595. Alternatively: Octanoyl-[acp] + NADP+ <=> trans-Oct-2-enoyl-[acp] + NADPH + H+ (R04959, EC 1.3.1.10). Catalysed by enoyl-[acyl-carrier protein] reductase I: FRZ67_17155.
13) Octanoyl-[acp] + Malonyl-[acyl-carrier protein] <=> 3-Oxodecanoyl-[acp]. Octanoyl-[acp] + Malonyl-[acyl-carrier protein] <=> 3-Oxodecanoyl-[acp] + CO2 + Acyl-carrier protein (R04960, EC 2.3.1.179, 2.3.1.41). Catalysed by 3-oxoacyl-[acyl-carrier-protein] synthase I: FRZ67_19950, FRZ67_19980; 3-oxoacyl-[acyl-carrier-protein] synthase II: fabF, FRZ67_19875.
14) 3-Oxodecanoyl-[acp] <=> (3R)-3-Hydroxydecanoyl-[acyl-carrier protein]. (3R)-3-Hydroxydecanoyl-[acyl-carrier protein] + NADP+ <=> 3-Oxodecanoyl-[acp] + NADPH (R04534, EC 1.1.1.100). Catalysed by 3-oxoacyl-[acyl-carrier protein] reductase: FRZ67_05845, FRZ67_10850, fabG.
15) (3R)-3-Hydroxydecanoyl-[acyl-carrier protein] <=> trans-Dec-2-enoyl-[acp]. (3R)-3-Hydroxydecanoyl-[acyl-carrier protein] <=> trans-Dec-2-enoyl-[acp] + H2O (R04535, EC 4.2.1.59). Catalysed by 3-hydroxyacyl-[acyl-carrier protein] dehydratase / trans-2-decenoyl-[acyl-carrier protein] isomerase: fabA; 3-hydroxyacyl-[acyl-carrier-protein] dehydratase: FRZ67_19895; UDP-3-O-[3-hydroxymyristoyl] N-acetylglucosamine deacetylase / 3-hydroxyacyl-[acyl-carrier-protein] dehydratase: FRZ67_15865.
16) trans-Dec-2-enoyl-[acp] <=> Decanoyl-[acp]. Decanoyl-[acp] + NAD+ <=> trans-Dec-2-enoyl-[acp] + NADH + H+ (R04961, EC 1.3.1.9). Catalysed by enoyl-[acyl-carrier protein] reductase I: FRZ67_17155; enoyl-[acyl-carrier protein] reductase II: FRZ67_20595. Alternatively: Decanoyl-[acp] + NADP+ <=> trans-Dec-2-enoyl-[acp] + NADPH + H+ (R04962, EC 1.3.1.10). Catalysed by enoyl-[acyl-carrier protein] reductase I: FRZ67_17155.
17) Decanoyl-[acp] + Malonyl-[acyl-carrier protein] <=> 3-Oxododecanoyl-[acp]. Decanoyl-[acp] + Malonyl-[acyl-carrier protein] <=> 3-Oxododecanoyl-[acp] + CO2 + Acyl-carrier protein (R04963, EC 2.3.1.179, 2.3.1.41). Catalysed by 3-oxoacyl-[acyl-carrier-protein] synthase I: FRZ67_19950, FRZ67_19980; 3-oxoacyl-[acyl-carrier-protein] synthase II: fabF, FRZ67_19875.
18) 3-Oxododecanoyl-[acp] <=> (3R)-3-Hydroxydodecanoyl-[acyl-carrier protein]. (3R)-3-Hydroxydodecanoyl-[acyl-carrier protein] + NADP+ <=> 3-Oxododecanoyl-[acp] + NADPH + H+ (R04964, EC 1.1.1.100). Catalysed by 3-oxoacyl-[acyl-carrier protein] reductase: FRZ67_05845, FRZ67_10850, fabG.
19) (3R)-3-Hydroxydodecanoyl-[acyl-carrier protein] <=> trans-Dodec-2-enoyl-[acp]. (3R)-3-Hydroxydodecanoyl-[acyl-carrier protein] <=> trans-Dodec-2-enoyl-[acp] + H2O (R04965, EC 4.2.1.59). Catalysed by 3-hydroxyacyl-[acyl-carrier protein] dehydratase / trans-2-decenoyl-[acyl-carrier protein] isomerase: fabA; 3-hydroxyacyl-[acyl-carrier-protein] dehydratase: FRZ67_19895; UDP-3-O-[3-hydroxymyristoyl] N-acetylglucosamine deacetylase / 3-hydroxyacyl-[acyl-carrier-protein] dehydratase: FRZ67_15865.
20) trans-Dodec-2-enoyl-[acp] <=> Dodecanoyl-[acyl-carrier protein]. Dodecanoyl-[acyl-carrier protein] + NAD+ <=> trans-Dodec-2-enoyl-[acp] + NADH + H+ (R04724, EC 1.3.1.9). Catalysed by enoyl-[acyl-carrier protein] reductase I: FRZ67_17155; enoyl-[acyl-carrier protein] reductase II: FRZ67_20595. Alternatively: Dodecanoyl-[acyl-carrier protein] + NADP+ <=> trans-Dodec-2-enoyl-[acp] + NADPH + H+ (R04725, EC 1.3.1.10). Catalysed by enoyl-[acyl-carrier protein] reductase I: FRZ67_17155.
21) Dodecanoyl-[acyl-carrier protein] + Malonyl-[acyl-carrier protein] <=> 3-Oxotetradecanoyl-[acp]. Dodecanoyl-[acyl-carrier protein] + Malonyl-[acyl-carrier protein] <=> 3-Oxotetradecanoyl-[acp] + CO2 + Acyl-carrier protein (R04726, EC 2.3.1.179, 2.3.1.41). Catalysed by 3-oxoacyl-[acyl-carrier-protein] synthase I: FRZ67_19950, FRZ67_19980; 3-oxoacyl-[acyl-carrier-protein] synthase II: fabF, FRZ67_19875.
22) 3-Oxotetradecanoyl-[acp] <=> (3R)-3-Hydroxytetradecanoyl-[acyl-carrier protein]. (3R)-3-Hydroxytetradecanoyl-[acyl-carrier protein] + NADP+ <=> 3-Oxotetradecanoyl-[acp] + NADPH + H+ (R04566, EC 1.1.1.100). Catalysed by 3-oxoacyl-[acyl-carrier protein] reductase: FRZ67_05845, FRZ67_10850, fabG.
23) (3R)-3-Hydroxytetradecanoyl-[acyl-carrier protein] <=> trans-Tetradec-2-enoyl-[acp]. (3R)-3-Hydroxytetradecanoyl-[acyl-carrier protein] <=> trans-Tetradec-2-enoyl-[acp] + H2O (R04568, EC 4.2.1.59). Catalysed by 3-hydroxyacyl-[acyl-carrier protein] dehydratase / trans-2-decenoyl-[acyl-carrier protein] isomerase: fabA; 3-hydroxyacyl-[acyl-carrier-protein] dehydratase: FRZ67_19895; UDP-3-O-[3-hydroxymyristoyl] N-acetylglucosamine deacetylase / 3-hydroxyacyl-[acyl-carrier-protein] dehydratase: FRZ67_15865.
24) trans-Tetradec-2-enoyl-[acp] <=> Tetradecanoyl-[acp]. Tetradecanoyl-[acp] + NAD+ <=> trans-Tetradec-2-enoyl-[acp] + NADH + H+ (R04966, EC 1.3.1.9). Catalysed by enoyl-[acyl-carrier protein] reductase I: FRZ67_17155; enoyl-[acyl-carrier protein] reductase II: FRZ67_20595. Alternatively: Tetradecanoyl-[acp] + NADP+ <=> trans-Tetradec-2-enoyl-[acp] + NADPH + H+ (R04967, EC 1.3.1.10). Catalysed by enoyl-[acyl-carrier protein] reductase I: FRZ67_17155.
25) Tetradecanoyl-[acp] + Malonyl-[acyl-carrier protein] <=> 3-Oxohexadecanoyl-[acp]. Tetradecanoyl-[acp] + Malonyl-[acyl-carrier protein] <=> 3-Oxohexadecanoyl-[acp] + CO2 + Acyl-carrier protein (R04968, EC 2.3.1.179, 2.3.1.41). Catalysed by 3-oxoacyl-[acyl-carrier-protein] synthase I: FRZ67_19950, FRZ67_19980; 3-oxoacyl-[acyl-carrier-protein] synthase II: fabF, FRZ67_19875.
26) 3-Oxohexadecanoyl-[acp] <=> (3R)-3-Hydroxypalmitoyl-[acyl-carrier protein]. (3R)-3-Hydroxypalmitoyl-[acyl-carrier protein] + NADP+ <=> 3-Oxohexadecanoyl-[acp] + NADPH + H+ (R04543, EC 1.1.1.100). Catalysed by 3-oxoacyl-[acyl-carrier protein] reductase: FRZ67_05845, FRZ67_10850, fabG.
27) (3R)-3-Hydroxypalmitoyl-[acyl-carrier protein] <=> trans-Hexadec-2-enoyl-[acp]. (3R)-3-Hydroxypalmitoyl-[acyl-carrier protein] <=> trans-Hexadec-2-enoyl-[acp] + H2O (R04544, EC 4.2.1.59). Catalysed by 3-hydroxyacyl-[acyl-carrier protein] dehydratase / trans-2-decenoyl-[acyl-carrier protein] isomerase: fabA; 3-hydroxyacyl-[acyl-carrier-protein] dehydratase: FRZ67_19895; UDP-3-O-[3-hydroxymyristoyl] N-acetylglucosamine deacetylase / 3-hydroxyacyl-[acyl-carrier-protein] dehydratase: FRZ67_15865.
28) trans-Hexadec-2-enoyl-[acp] <=> Hexadecanoyl-[acp]. Hexadecanoyl-[acp] + NAD+ <=> trans-Hexadec-2-enoyl-[acp] + NADH + H+ (R04969, EC 1.3.1.9). Catalysed by enoyl-[acyl-carrier protein] reductase I: FRZ67_17155; enoyl-[acyl-carrier protein] reductase II: FRZ67_20595. Alternatively: Hexadecanoyl-[acp] + NADP+ <=> trans-Hexadec-2-enoyl-[acp] + NADPH + H+ (R04970, EC 1.3.1.10). Catalysed by enoyl-[acyl-carrier protein] reductase I: FRZ67_17155.

Citrate cycle (TCA cycle, Krebs cycle) (module M00009, complete in this genome)
1) Acetyl-CoA + Oxaloacetate <=> Citrate. Citrate + CoA <=> Acetyl-CoA + H2O + Oxaloacetate (R00351, EC 2.3.3.1). Catalysed by citrate synthase: FRZ67_08080.
2) Citrate <=> Isocitrate. Citrate <=> cis-Aconitate + H2O (R01325, EC 4.2.1.3). Catalysed by aconitate hydratase A / 2-methylisocitrate dehydratase: FRZ67_16730. Then: Isocitrate <=> cis-Aconitate + H2O (R01900, EC 4.2.1.3). Catalysed by aconitate hydratase A / 2-methylisocitrate dehydratase: FRZ67_16730. Alternatively: Citrate <=> Isocitrate (R01324, EC 4.2.1.3). Catalysed by aconitate hydratase A / 2-methylisocitrate dehydratase: FRZ67_16730.
3) Isocitrate <=> 2-Oxoglutarate. Isocitrate + NADP+ <=> Oxalosuccinate + NADPH + H+ (R01899, EC 1.1.1.42). Catalysed by isocitrate dehydrogenase: FRZ67_06140, FRZ67_08130, FRZ67_13445. Then: Oxalosuccinate <=> 2-Oxoglutarate + CO2 (R00268, EC 1.1.1.42). Catalysed by isocitrate dehydrogenase: FRZ67_06140, FRZ67_08130, FRZ67_13445. Alternatively: Isocitrate + NADP+ <=> 2-Oxoglutarate + CO2 + NADPH + H+ (R00267, EC 1.1.1.42). Catalysed by isocitrate dehydrogenase: FRZ67_06140, FRZ67_08130, FRZ67_13445.
4) 2-Oxoglutarate + Enzyme N6-(lipoyl)lysine => [Dihydrolipoyllysine-residue succinyltransferase] S-succinyldihydrolipoyllysine. 2-Oxoglutarate + Thiamin diphosphate <=> 3-Carboxy-1-hydroxypropyl-ThPP + CO2 (R00621, EC 1.2.4.2). Catalysed by 2-oxoglutarate dehydrogenase E1 component: FRZ67_21770. Then: 3-Carboxy-1-hydroxypropyl-ThPP + Enzyme N6-(lipoyl)lysine <=> [Dihydrolipoyllysine-residue succinyltransferase] S-succinyldihydrolipoyllysine + Thiamin diphosphate (R03316, EC 1.2.4.2). Catalysed by 2-oxoglutarate dehydrogenase E1 component: FRZ67_21770. Alternatively: 2-Oxoglutarate + Enzyme N6-(lipoyl)lysine <=> [Dihydrolipoyllysine-residue succinyltransferase] S-succinyldihydrolipoyllysine + CO2 (R01700, EC 1.2.4.2). Catalysed by 2-oxoglutarate dehydrogenase E1 component: FRZ67_21770.
5) [Dihydrolipoyllysine-residue succinyltransferase] S-succinyldihydrolipoyllysine => Succinyl-CoA + Enzyme N6-(dihydrolipoyl)lysine. Succinyl-CoA + Enzyme N6-(dihydrolipoyl)lysine <=> CoA + [Dihydrolipoyllysine-residue succinyltransferase] S-succinyldihydrolipoyllysine (R02570, EC 2.3.1.61). Catalysed by 2-oxoglutarate dehydrogenase E2 component (dihydrolipoamide succinyltransferase): odhB (FRZ67_15640), FRZ67_22670.
6) Enzyme N6-(dihydrolipoyl)lysine <=> Enzyme N6-(lipoyl)lysine. Enzyme N6-(dihydrolipoyl)lysine + NAD+ <=> Enzyme N6-(lipoyl)lysine + NADH + H+ (R07618, EC 1.8.1.4). Catalysed by dihydrolipoyl dehydrogenase: lpdA (FRZ67_02275).
* Alternative to steps 4-5: 2-Oxoglutarate <=> Succinyl-CoA. 2 Reduced ferredoxin + Succinyl-CoA + CO2 + 2 H+ <=> 2 Oxidized ferredoxin + 2-Oxoglutarate + CoA (R01197, EC 1.2.7.11, 1.2.7.3). Catalysed by 2-oxoglutarate/2-oxoacid ferredoxin oxidoreductase subunit alpha: FRZ67_14830; 2-oxoglutarate/2-oxoacid ferredoxin oxidoreductase subunit beta: FRZ67_09645.
7) Succinyl-CoA <=> Succinate. ATP + Succinate + CoA <=> ADP + Orthophosphate + Succinyl-CoA (R00405, EC 6.2.1.5). Catalysed by succinyl-CoA synthetase alpha subunit: sucD (FRZ67_06375); succinyl-CoA synthetase beta subunit: sucC (FRZ67_21125).
8) Succinate <=> Fumarate. Quinone + Succinate <=> Hydroquinone + Fumarate (R02164, EC 1.3.5.1). Catalysed by succinate dehydrogenase flavoprotein subunit: FRZ67_21200; succinate dehydrogenase iron-sulfur subunit: FRZ67_21205; succinate dehydrogenase cytochrome b subunit: FRZ67_21195.
9) Fumarate <=> (S)-Malate. (S)-Malate <=> Fumarate + H2O (R01082, EC 4.2.1.2). Catalysed by fumarate hydratase, class II: fumC (FRZ67_08250).
10) (S)-Malate <=> Oxaloacetate. (S)-Malate + NAD+ <=> Oxaloacetate + NADH + H+ (R00342, EC 1.1.1.37). Catalysed by malate dehydrogenase: mdh (FRZ67_08240).

Tetrahydrofolate biosynthesis, GTP => THF (module M00126, complete in this genome)
1) GTP <=> Formamidopyrimidine nucleoside triphosphate. GTP + H2O <=> Formamidopyrimidine nucleoside triphosphate (R00428, EC 3.5.4.16). Catalysed by GTP cyclohydrolase IA: folE (FRZ67_22780).
2) Formamidopyrimidine nucleoside triphosphate <=> 2,5-Diaminopyrimidine nucleoside triphosphate. Formamidopyrimidine nucleoside triphosphate + H2O <=> 2,5-Diaminopyrimidine nucleoside triphosphate + Formate (R05046, EC 3.5.4.16). Catalysed by GTP cyclohydrolase IA: folE.
3) 2,5-Diaminopyrimidine nucleoside triphosphate <=> 2,5-Diamino-6-(5'-triphosphoryl-3',4'-trihydroxy-2'-oxopentyl)-amino-4-oxopyrimidine (R05048, EC 3.5.4.16). Catalysed by GTP cyclohydrolase IA: folE.
4) 2,5-Diamino-6-(5'-triphosphoryl-3',4'-trihydroxy-2'-oxopentyl)-amino-4-oxopyrimidine <=> 7,8-Dihydroneopterin 3'-triphosphate. 7,8-Dihydroneopterin 3'-triphosphate + H2O <=> 2,5-Diamino-6-(5'-triphosphoryl-3',4'-trihydroxy-2'-oxopentyl)-amino-4-oxopyrimidine (R04639, EC 3.5.4.16). Catalysed by GTP cyclohydrolase IA: folE.
5) 7,8-Dihydroneopterin 3'-triphosphate <=> Dihydroneopterin phosphate. Reaction R04638. No gene is listed for this step.
6) Dihydroneopterin phosphate <=> 7,8-Dihydroneopterin. Reaction R04621. No gene is listed for this step.
* Alternative to steps 5-6: 7,8-Dihydroneopterin 3'-triphosphate <=> 7,8-Dihydroneopterin. 7,8-Dihydroneopterin 3'-triphosphate + 3 H2O <=> 7,8-Dihydroneopterin + 3 Orthophosphate (R04620, EC 3.1.3.1). Catalysed by alkaline phosphatase D: FRZ67_16845.
7) 7,8-Dihydroneopterin <=> 6-(Hydroxymethyl)-7,8-dihydropterin. 7,8-Dihydroneopterin <=> Glycolaldehyde + 6-(Hydroxymethyl)-7,8-dihydropterin (R03504, EC 4.1.2.25). Catalysed by 7,8-dihydroneopterin aldolase/epimerase/oxygenase: FRZ67_06320.
8) 6-(Hydroxymethyl)-7,8-dihydropterin <=> 6-Hydroxymethyl-7,8-dihydropterin diphosphate. ATP + 6-(Hydroxymethyl)-7,8-dihydropterin <=> AMP + 6-Hydroxymethyl-7,8-dihydropterin diphosphate (R03503, EC 2.7.6.3). Catalysed by 2-amino-4-hydroxy-6-hydroxymethyldihydropteridine diphosphokinase: folK (FRZ67_03520).
9) From the product of step 7: 6-(Hydroxymethyl)-7,8-dihydropterin <=> Dihydropteroate. 6-(Hydroxymethyl)-7,8-dihydropterin + 4-Aminobenzoate <=> Dihydropteroate + H2O (R03066, EC 2.5.1.15). Catalysed by dihydropteroate synthase: folP (FRZ67_17535).
10) From the product of step 8: 6-Hydroxymethyl-7,8-dihydropterin diphosphate <=> Dihydropteroate. 6-Hydroxymethyl-7,8-dihydropterin diphosphate + 4-Aminobenzoate <=> Diphosphate + Dihydropteroate (R03067, EC 2.5.1.15). Catalysed by dihydropteroate synthase: folP.
11) Dihydropteroate <=> Dihydrofolate. ATP + Dihydropteroate + L-Glutamate <=> ADP + Orthophosphate + Dihydrofolate (R02237, EC 6.3.2.12, 6.3.2.17). Catalysed by dihydrofolate synthase / folylpolyglutamate synthase: FRZ67_03335.
12) Dihydrofolate <=> Tetrahydrofolate. Tetrahydrofolate + NAD+ <=> Dihydrofolate + NADH + H+ (R00936, EC 1.5.1.3). Catalysed by dihydrofolate reductase: FRZ67_08440. Alternatively: Tetrahydrofolate + NADP+ <=> Dihydrofolate + NADPH + H+ (R00939, EC 1.5.1.3). Catalysed by dihydrofolate reductase: FRZ67_08440.

Pentose phosphate pathway (Pentose phosphate cycle) (module M00004, complete in this genome)
1) beta-D-Glucose 6-phosphate <=> D-Glucono-1,5-lactone 6-phosphate. beta-D-Glucose 6-phosphate + NADP+ <=> D-Glucono-1,5-lactone 6-phosphate + NADPH + H+ (R02736, EC 1.1.1.363, 1.1.1.49). Catalysed by glucose-6-phosphate 1-dehydrogenase: zwf (FRZ67_08780), zwf (FRZ67_10010). Alternatively: beta-D-Glucose 6-phosphate + NAD+ <=> D-Glucono-1,5-lactone 6-phosphate + NADH + H+ (R10907, EC 1.1.1.363). Catalysed by glucose-6-phosphate 1-dehydrogenase: zwf.
2) D-Glucono-1,5-lactone 6-phosphate <=> 6-Phospho-D-gluconate. D-Glucono-1,5-lactone 6-phosphate + H2O <=> 6-Phospho-D-gluconate (R02035, EC 3.1.1.31). Catalysed by 6-phosphogluconolactonase: pgl (FRZ67_10005); 6-phosphogluconolactonase: FRZ67_04245.
3) 6-Phospho-D-gluconate <=> D-Ribulose 5-phosphate. 6-Phospho-D-gluconate + NADP+ <=> D-Ribulose 5-phosphate + CO2 + NADPH + H+ (R01528, EC 1.1.1.44). Catalysed by 6-phosphogluconate dehydrogenase: gndA (FRZ67_10015). Alternatively: 6-Phospho-D-gluconate + NAD+ <=> D-Ribulose 5-phosphate + CO2 + NADH + H+ (R10221, EC 1.1.1.343). Catalysed by 6-phosphogluconate dehydrogenase: gndA.
4) D-Ribulose 5-phosphate <=> D-Xylulose 5-phosphate (R01529, EC 5.1.3.1). Catalysed by ribulose-phosphate 3-epimerase: FRZ67_07805.
5) From the product of step 3: D-Ribulose 5-phosphate <=> D-Ribose 5-phosphate. D-Ribose 5-phosphate <=> D-Ribulose 5-phosphate (R01056, EC 5.3.1.6). Catalysed by ribose 5-phosphate isomerase A: rpiA (FRZ67_07370); ribose 5-phosphate isomerase B: rpiB (FRZ67_09235).
6) D-Ribose 5-phosphate + D-Xylulose 5-phosphate <=> Sedoheptulose 7-phosphate + D-Glyceraldehyde 3-phosphate. Sedoheptulose 7-phosphate + D-Glyceraldehyde 3-phosphate <=> D-Ribose 5-phosphate + D-Xylulose 5-phosphate (R01641, EC 2.2.1.1). Catalysed by transketolase: FRZ67_12510, FRZ67_13200, tkt (FRZ67_18200).
7) Sedoheptulose 7-phosphate + D-Glyceraldehyde 3-phosphate <=> D-Erythrose 4-phosphate + D-Fructose 6-phosphate (R08575, EC 2.2.1.2). Catalysed by transaldolase: fsa (FRZ67_04150).
8) D-Erythrose 4-phosphate + D-Xylulose 5-phosphate <=> D-Fructose 6-phosphate + D-Glyceraldehyde 3-phosphate. D-Fructose 6-phosphate + D-Glyceraldehyde 3-phosphate <=> D-Erythrose 4-phosphate + D-Xylulose 5-phosphate (R01067, EC 2.2.1.1). Catalysed by transketolase: FRZ67_12510, FRZ67_13200, tkt.
9) D-Fructose 6-phosphate <=> alpha-D-Glucose 6-phosphate. alpha-D-Glucose 6-phosphate <=> D-Fructose 6-phosphate (R13199, EC 5.3.1.9). Catalysed by glucose-6-phosphate isomerase: FRZ67_05090.
10) alpha-D-Glucose 6-phosphate <=> beta-D-Glucose 6-phosphate (R02739, EC 5.3.1.9). Catalysed by glucose-6-phosphate isomerase: FRZ67_05090.

Heme biosynthesis, plants and bacteria, glutamate => heme (module M00121, complete in this genome)
1) L-Glutamate <=> L-Glutamyl-tRNA(Glu). tRNA(Glu) + L-Glutamate + ATP <=> L-Glutamyl-tRNA(Glu) + Diphosphate + AMP (R05578, EC 6.1.1.17). Catalysed by glutamyl-tRNA synthetase: FRZ67_14275.
2) L-Glutamyl-tRNA(Glu) <=> (S)-4-Amino-5-oxopentanoate. L-Glutamyl-tRNA(Glu) + NADPH + H+ <=> (S)-4-Amino-5-oxopentanoate + tRNA(Glu) + NADP+ (R04109, EC 1.2.1.70). Catalysed by glutamyl-tRNA reductase: hemA (FRZ67_15805).
3) (S)-4-Amino-5-oxopentanoate <=> 5-Aminolevulinate. 5-Aminolevulinate <=> (S)-4-Amino-5-oxopentanoate (R02272, EC 5.4.3.8). Catalysed by glutamate-1-semialdehyde 2,1-aminomutase: hemL (FRZ67_15840).
4) 5-Aminolevulinate <=> Porphobilinogen. 2 5-Aminolevulinate <=> Porphobilinogen + 2 H2O (R00036, EC 4.2.1.24). Catalysed by porphobilinogen synthase: hemB (FRZ67_15830).
5) Porphobilinogen <=> Hydroxymethylbilane. 4 Porphobilinogen + H2O <=> Hydroxymethylbilane + 4 Ammonia (R00084, EC 2.5.1.61). Catalysed by hydroxymethylbilane synthase: hemC (FRZ67_15810).
6) Hydroxymethylbilane <=> Uroporphyrinogen III. Hydroxymethylbilane <=> Uroporphyrinogen III + H2O (R03165, EC 4.2.1.75). Catalysed by uroporphyrinogen-III synthase: FRZ67_11810, FRZ67_15815.
7) Uroporphyrinogen III <=> Coproporphyrinogen III. Uroporphyrinogen III <=> Coproporphyrinogen III + 4 CO2 (R03197, EC 4.1.1.37). Catalysed by uroporphyrinogen decarboxylase: hemE (FRZ67_15820).
8) Coproporphyrinogen III <=> Protoporphyrinogen IX. Coproporphyrinogen III + Oxygen <=> Protoporphyrinogen IX + 2 CO2 + 2 H2O (R03220, EC 1.3.3.3). Catalysed by coproporphyrinogen III oxidase: hemF (FRZ67_15825). Alternatively: Coproporphyrinogen III + 2 S-Adenosyl-L-methionine <=> Protoporphyrinogen IX + 2 CO2 + 2 L-Methionine + 2 5'-Deoxyadenosine (R06895, EC 1.3.98.3). Catalysed by oxygen-independent coproporphyrinogen III oxidase: hemN (FRZ67_23230).
9) Protoporphyrinogen IX <=> Protoporphyrin. Protoporphyrinogen IX + 3 Quinone <=> Protoporphyrin + 3 Hydroquinone (R09489, EC 1.3.5.3). Catalysed by menaquinone-dependent protoporphyrinogen oxidase: hemG (FRZ67_05670). Alternatively: Protoporphyrinogen IX + 3 Acceptor <=> Protoporphyrin + 3 Reduced acceptor (R12605, EC 1.3.99.-). Catalysed by protoporphyrinogen IX oxidase: FRZ67_10145.
10) Protoporphyrin <=> Heme. Protoporphyrin + Fe2+ <=> Heme + 2 H+ (R00310, EC 4.98.1.1). Catalysed by protoporphyrin/coproporphyrin ferrochelatase: FRZ67_11815.

Valine/isoleucine biosynthesis, pyruvate => valine / 2-oxobutanoate => isoleucine (module M00019, complete in this genome)
1) Pyruvate <=> (S)-2-Acetolactate. (S)-2-Acetolactate + CO2 <=> 2 Pyruvate (R00226, EC 2.2.1.6). Catalysed by acetolactate synthase I/II/III large subunit: ilvB (FRZ67_07305); acetolactate synthase I/III small subunit: ilvN (FRZ67_07310).
2) (S)-2-Acetolactate <=> 3-Hydroxy-3-methyl-2-oxobutanoic acid (R05071, EC 1.1.1.86). Catalysed by ketol-acid reductoisomerase: ilvC (FRZ67_07315).
3) 3-Hydroxy-3-methyl-2-oxobutanoic acid => (R)-2,3-Dihydroxy-3-methylbutanoate. (R)-2,3-Dihydroxy-3-methylbutanoate + NADP+ <=> 3-Hydroxy-3-methyl-2-oxobutanoic acid + NADPH + H+ (R04440, EC 1.1.1.86). Catalysed by ketol-acid reductoisomerase: ilvC.
* Alternative to steps 2-3: (S)-2-Acetolactate => (R)-2,3-Dihydroxy-3-methylbutanoate. (R)-2,3-Dihydroxy-3-methylbutanoate + NADP+ <=> (S)-2-Acetolactate + NADPH + H+ (R04439, EC 1.1.1.86). Catalysed by ketol-acid reductoisomerase: ilvC.
4) (R)-2,3-Dihydroxy-3-methylbutanoate <=> 3-Methyl-2-oxobutanoic acid. (R)-2,3-Dihydroxy-3-methylbutanoate <=> 3-Methyl-2-oxobutanoic acid + H2O (R04441, EC 4.2.1.9). Catalysed by dihydroxy-acid dehydratase: ilvD (FRZ67_07290).
5) 3-Methyl-2-oxobutanoic acid <=> L-Valine. L-Valine + 2-Oxoglutarate <=> 3-Methyl-2-oxobutanoic acid + L-Glutamate (R01214, EC 2.6.1.42). Catalysed by branched-chain amino acid aminotransferase: FRZ67_07285, FRZ67_07495, FRZ67_08705.
6) New starting compound: 2-Oxobutanoate <=> (S)-2-Aceto-2-hydroxybutanoate. Pyruvate + 2-Oxobutanoate <=> (S)-2-Aceto-2-hydroxybutanoate + CO2 (R08648, EC 2.2.1.6). Catalysed by acetolactate synthase I/II/III large subunit: ilvB; acetolactate synthase I/III small subunit: ilvN.
7) (S)-2-Aceto-2-hydroxybutanoate <=> (R)-3-Hydroxy-3-methyl-2-oxopentanoate (R05069, EC 1.1.1.86). Catalysed by ketol-acid reductoisomerase: ilvC.
8) (R)-3-Hydroxy-3-methyl-2-oxopentanoate => (R)-2,3-Dihydroxy-3-methylpentanoate. (R)-2,3-Dihydroxy-3-methylpentanoate + NADP+ <=> (R)-3-Hydroxy-3-methyl-2-oxopentanoate + NADPH + H+ (R05068, EC 1.1.1.86). Catalysed by ketol-acid reductoisomerase: ilvC.
9) (R)-2,3-Dihydroxy-3-methylpentanoate <=> (S)-3-Methyl-2-oxopentanoic acid. (R)-2,3-Dihydroxy-3-methylpentanoate <=> (S)-3-Methyl-2-oxopentanoic acid + H2O (R05070, EC 4.2.1.9). Catalysed by dihydroxy-acid dehydratase: ilvD.
10) (S)-3-Methyl-2-oxopentanoic acid <=> L-Isoleucine. L-Isoleucine + 2-Oxoglutarate <=> (S)-3-Methyl-2-oxopentanoic acid + L-Glutamate (R02199, EC 2.6.1.42). Catalysed by branched-chain amino acid aminotransferase: FRZ67_07285, FRZ67_07495, FRZ67_08705.

De novo purine biosynthesis, PRPP + glutamine => IMP (module M00048, complete in this genome)
1) 5-Phospho-alpha-D-ribose 1-diphosphate + L-Glutamine <=> 5-Phosphoribosylamine. 5-Phosphoribosylamine + Diphosphate + L-Glutamate <=> L-Glutamine + 5-Phospho-alpha-D-ribose 1-diphosphate + H2O (R01072, EC 2.4.2.14). Catalysed by amidophosphoribosyltransferase: FRZ67_09325.
2) 5-Phosphoribosylamine <=> 5'-Phosphoribosylglycinamide. ATP + 5-Phosphoribosylamine + Glycine <=> ADP + Orthophosphate + 5'-Phosphoribosylglycinamide (R04144, EC 6.3.4.13). Catalysed by phosphoribosylamine---glycine ligase: purD (FRZ67_12910).
3) 5'-Phosphoribosylglycinamide <=> 5'-Phosphoribosyl-N-formylglycinamide. 10-Formyltetrahydrofolate + 5'-Phosphoribosylglycinamide <=> Tetrahydrofolate + 5'-Phosphoribosyl-N-formylglycinamide (R04325, EC 2.1.2.2). Catalysed by phosphoribosylglycinamide formyltransferase 1: FRZ67_11895.
4) 5'-Phosphoribosyl-N-formylglycinamide <=> 2-(Formamido)-N1-(5'-phosphoribosyl)acetamidine. ATP + 5'-Phosphoribosyl-N-formylglycinamide + L-Glutamine + H2O <=> ADP + Orthophosphate + 2-(Formamido)-N1-(5'-phosphoribosyl)acetamidine + L-Glutamate (R04463, EC 6.3.5.3). Catalysed by phosphoribosylformylglycinamidine synthase subunit PurS: purS (FRZ67_09030); phosphoribosylformylglycinamidine synthase subunit PurQ / glutaminase: purQ (FRZ67_00400); phosphoribosylformylglycinamidine synthase subunit PurL: purL (FRZ67_15760).
5) 2-(Formamido)-N1-(5'-phosphoribosyl)acetamidine <=> Aminoimidazole ribotide. ATP + 2-(Formamido)-N1-(5'-phosphoribosyl)acetamidine <=> ADP + Orthophosphate + Aminoimidazole ribotide (R04208, EC 6.3.3.1). Catalysed by phosphoribosylformylglycinamidine cyclo-ligase: FRZ67_12575.
6) Aminoimidazole ribotide <=> 5-Carboxyamino-1-(5-phospho-D-ribosyl)imidazole. ATP + Aminoimidazole ribotide + HCO3- <=> ADP + Orthophosphate + 5-Carboxyamino-1-(5-phospho-D-ribosyl)imidazole (R07404, EC 6.3.4.18). Catalysed by 5-(carboxyamino)imidazole ribonucleotide synthase: FRZ67_04395.
7) 5-Carboxyamino-1-(5-phospho-D-ribosyl)imidazole <=> 1-(5-Phospho-D-ribosyl)-5-amino-4-imidazolecarboxylate (R07405, EC 5.4.99.18). Catalysed by 5-(carboxyamino)imidazole ribonucleotide mutase: purE (FRZ67_04400).
8) 1-(5-Phospho-D-ribosyl)-5-amino-4-imidazolecarboxylate <=> 1-(5'-Phosphoribosyl)-5-amino-4-(N-succinocarboxamide)-imidazole. ATP + 1-(5-Phospho-D-ribosyl)-5-amino-4-imidazolecarboxylate + L-Aspartate <=> ADP + Orthophosphate + 1-(5'-Phosphoribosyl)-5-amino-4-(N-succinocarboxamide)-imidazole (R04591, EC 6.3.2.6). Catalysed by phosphoribosylaminoimidazole-succinocarboxamide synthase: FRZ67_21075.
9) 1-(5'-Phosphoribosyl)-5-amino-4-(N-succinocarboxamide)-imidazole <=> 1-(5'-Phosphoribosyl)-5-amino-4-imidazolecarboxamide. 1-(5'-Phosphoribosyl)-5-amino-4-(N-succinocarboxamide)-imidazole <=> Fumarate + 1-(5'-Phosphoribosyl)-5-amino-4-imidazolecarboxamide (R04559, EC 4.3.2.2). Catalysed by adenylosuccinate lyase: purB (FRZ67_22470).
10) 1-(5'-Phosphoribosyl)-5-amino-4-imidazolecarboxamide <=> 1-(5'-Phosphoribosyl)-5-formamido-4-imidazolecarboxamide. 10-Formyltetrahydrofolate + 1-(5'-Phosphoribosyl)-5-amino-4-imidazolecarboxamide <=> Tetrahydrofolate + 1-(5'-Phosphoribosyl)-5-formamido-4-imidazolecarboxamide (R04560, EC 2.1.2.3). Catalysed by phosphoribosylaminoimidazolecarboxamide formyltransferase / IMP cyclohydrolase: purH (FRZ67_07130).
11) 1-(5'-Phosphoribosyl)-5-formamido-4-imidazolecarboxamide <=> IMP. IMP + H2O <=> 1-(5'-Phosphoribosyl)-5-formamido-4-imidazolecarboxamide (R01127, EC 3.5.4.10). Catalysed by phosphoribosylaminoimidazolecarboxamide formyltransferase / IMP cyclohydrolase: purH.

Glycolysis (Embden-Meyerhof pathway), glucose => pyruvate (module M00001, complete in this genome)
1) alpha-D-Glucose <=> alpha-D-Glucose 6-phosphate. ATP + alpha-D-Glucose <=> ADP + alpha-D-Glucose 6-phosphate (R01786, EC 2.7.1.2). Catalysed by glucokinase: FRZ67_04295, FRZ67_04920. Alternatively: Polyphosphate + alpha-D-Glucose <=> Polyphosphate + alpha-D-Glucose 6-phosphate (R02189, EC 2.7.1.63). Catalysed by polyphosphate glucokinase: FRZ67_13700.
2) alpha-D-Glucose 6-phosphate <=> D-Fructose 6-phosphate. Reaction R13199 (FRZ67_05090), as in step 9 of module M00004.
3) D-Fructose 6-phosphate <=> D-Fructose 1,6-bisphosphate. ATP + D-Fructose 6-phosphate <=> ADP + D-Fructose 1,6-bisphosphate (R00756, EC 2.7.1.11). Catalysed by 6-phosphofructokinase 1: pfkA (FRZ67_05135); 6-phosphofructokinase 2: FRZ67_00950.
4) D-Fructose 1,6-bisphosphate <=> Glycerone phosphate + D-Glyceraldehyde 3-phosphate (R01068, EC 4.1.2.13). Catalysed by fructose-bisphosphate aldolase, class II: fbaA (FRZ67_20510); fructose-bisphosphate aldolase, class I: FRZ67_15965.
5) Glycerone phosphate <=> D-Glyceraldehyde 3-phosphate. D-Glyceraldehyde 3-phosphate <=> Glycerone phosphate (R01015, EC 5.3.1.1). Catalysed by triosephosphate isomerase (TIM): FRZ67_00350.
6) D-Glyceraldehyde 3-phosphate <=> 3-Phospho-D-glyceroyl phosphate. D-Glyceraldehyde 3-phosphate + Orthophosphate + NAD+ <=> 3-Phospho-D-glyceroyl phosphate + NADH + H+ (R01061, EC 1.2.1.12). Catalysed by glyceraldehyde 3-phosphate dehydrogenase (phosphorylating): FRZ67_18010, gap (FRZ67_21735).
7) 3-Phospho-D-glyceroyl phosphate <=> 3-Phospho-D-glycerate. ATP + 3-Phospho-D-glycerate <=> ADP + 3-Phospho-D-glyceroyl phosphate (R01512, EC 2.7.2.3). Catalysed by phosphoglycerate kinase: FRZ67_21730.
8) 3-Phospho-D-glycerate <=> 2-Phospho-D-glycerate. 2-Phospho-D-glycerate <=> 3-Phospho-D-glycerate (R01518, EC 5.4.2.12). Catalysed by 2,3-bisphosphoglycerate-independent phosphoglycerate mutase: FRZ67_12865.
9) 2-Phospho-D-glycerate <=> Phosphoenolpyruvate. 2-Phospho-D-glycerate <=> Phosphoenolpyruvate + H2O (R00658, EC 4.2.1.11). Catalysed by enolase 1/2/3: FRZ67_09965.
10) Phosphoenolpyruvate <=> Pyruvate. ATP + Pyruvate <=> ADP + Phosphoenolpyruvate (R00200, EC 2.7.1.40). Catalysed by pyruvate kinase: pyk (FRZ67_05140).

Histidine biosynthesis, PRPP => histidine (module M00026, complete in this genome)
1) 5-Phospho-alpha-D-ribose 1-diphosphate <=> 1-(5-Phospho-D-ribosyl)-ATP. 1-(5-Phospho-D-ribosyl)-ATP + Diphosphate <=> ATP + 5-Phospho-alpha-D-ribose 1-diphosphate (R01071, EC 2.4.2.17). Catalysed by ATP phosphoribosyltransferase: FRZ67_22480.
